One subsystem of 1499684.0 (lanl/friendlyNets), a genome-scale metabolic model of Clostridium jeddahitimonense: 9 reactions and 8 genes.
The model file names no subsystems; reactions are grouped by the subsystem or pathway that their identifiers have in BiGG, VMH, KEGG or MetaCyc, so a group may be only a fragment of its pathway.

- CDP-glucose → CDP-4-dehydro-6-deoxy-D-glucose + H2O in the cytosol. CDPglucose 4,6-hydro-lyase (EC 4.2.1.45), encoded by WP_270807884.1.
- NADP + UDP-MurNAc ⇌ UDP-N-acetylglucosamine enolpyruvate + NADPH + H+ in the cytosol. UDP-N-acetylmuramate:NADP+ oxidoreductase (EC 1.1.1.158, 1.3.1.98), encoded by WP_118467291.1.
- D-Glucosamine1-phosphate + Acetyl-CoA → N-Acetyl-D-glucosamine1-phosphate + CoA + H+ in the cytosol. Acetyl-CoA:D-glucosamine-1-phosphate N-acetyltransferase (EC 2.3.1.157), encoded by WP_270808320.1.
- UTP + N-Acetyl-D-glucosamine1-phosphate → PPi + UDP-N-acetylglucosamine in the cytosol. UTP:N-acetyl-alpha-D-glucosamine-1-phosphate uridylyltransferase (EC 2.7.7.23), encoded by WP_270808320.1.
- UDP-N-acetylglucosamine + Phosphoenolpyruvate → Phosphate + UDP-N-acetylglucosamine enolpyruvate in the cytosol. Phosphoenolpyruvate:UDP-N-acetyl-D-glucosamine 1-carboxyvinyl-transferase (EC 2.5.1.7), encoded by WP_118628888.1 or WP_022359474.1.
- H2O + 2 NAD + UDP-N-acetylglucosamine ⇌ UDP-N-acetyl-D-glucosaminouronate + 2 NADH + 3 H+ in the cytosol. UDP-N-acetyl-D-glucosamine:NAD+ 6-oxidoreductase (EC 1.1.1.136), encoded by WP_118628718.1.
- UDP-N-acetylglucosamine → UDP-N-acetyl-D-galactosamine in the cytosol. UDP-N-acetyl-D-glucosamine 4-epimerase (EC 5.1.3.2, 5.1.3.7), no gene assigned.
- UDP-N-acetylglucosamine → UDP-N-acetyl-D-mannosamine in the cytosol. UDP-N-acetyl-D-glucosamine 2-epimerase (EC 5.1.3.14), no gene assigned.
- D-Glucosamine1-phosphate ⇌ D-Glucosamine phosphate in the cytosol. D-Glucosamine 1-phosphate 1,6-phosphomutase (EC 5.4.2.10), encoded by WP_118652056.1 or WP_270808424.1.

Genes: WP_270807884.1, WP_118467291.1, WP_118628888.1, WP_022359474.1, WP_118628718.1, WP_270808320.1, WP_118652056.1, WP_270808424.1

Subsystem: Amino sugar and nucleotide sugar metabolism